Glutamate metabolism in Escherichia coli P0305260 9
Subsystem of AGORA2 Escherichia coli P0305260 9, a genome-scale metabolic model of Escherichia coli P0305260 9, version 2.01. It holds 11 reactions and 16 genes.

1. glutamate racemase (GLUR), EC 5.1.1.3
   D-Glutamate <=> L-glutamate  (cytosol)
   Genes: 1116083.3.4208.peg
   MetaNetX MNXR31606

2. 4-aminobutyrate transaminase (ABTAr), EC 2.6.1.19
   4-Aminobutanoate + 2-Oxoglutarate <=> L-glutamate + Succinic semialdehyde  (cytosol)
   Genes: ECP03052609_RS07725
   MetaNetX MNXR30569

3. L-Alanine Transaminase (ALATA_L), EC 2.6.1.2
   2-Oxoglutarate + L-alanine <=> L-glutamate + Pyruvate  (cytosol)
   Genes: 1116083.3.2429.peg
   Rhea 19456; KEGG R00258; MetaNetX MNXR95698

4. Glutamine Synthetase (GLNS), EC 6.3.1.2
   ATP + L-glutamate + Ammonium => ADP + L-glutamine + H+ + phosphate  (cytosol)
   Genes: 1116083.3.4100_18.peg
   Rhea 16172; KEGG R00253; MetaNetX MNXR100024

5. glutaminase (GLUN), EC 1.4.1.13, 1.4.7.1, 3.5.1.2, 3.5.1.38, 4.3.3.6, 6.3.4.2, 6.3.5.2, 6.3.5.4, 6.3.5.5
   L-glutamine + H2O => L-glutamate + Ammonium  (cytosol)
   Genes: 1116083.3.1652.peg or 1116083.3.528.peg
   Rhea 15892; KEGG R00256; MetaNetX MNXR100030

6. Glutamate Decarboxylase (GLUDC), EC 4.1.1.15
   L-glutamate + H+ => 4-Aminobutanoate + CO2  (cytosol)
   Genes: ECP03052609_RS08430 or ECP03052609_RS18810 or ECP03052609_RS18815
   Rhea 17788; KEGG R00261; MetaNetX MNXR95942

7. glutamate dehydrogenase (NADP) (GLUDy), EC 1.4.1.4
   L-glutamate + H2O + NADP+ <=> 2-Oxoglutarate + H+ + NADPH + Ammonium  (cytosol)
   Genes: 1116083.3.1901_8.peg
   MetaNetX MNXR82980

8. L-Glutamate:NADP+ oxidoreductase (transaminating) (GLUOX), EC 1.4.1.13
   2 L-glutamate + NADP+ <=> 2-Oxoglutarate + L-glutamine + H+ + NADPH  (cytosol)
   Genes: ECP03052609_RS14195 and ECP03052609_RS17290
   MetaNetX MNXR31609

9. glutamate synthase (NADH2) (GLUSx), EC 1.4.1.13
   2-Oxoglutarate + L-glutamine + H+ + NADH => 2 L-glutamate + NAD+  (cytosol)
   Genes: 1116083.3.2594_2.peg or 1116083.3.3389_1.peg or 1116083.3.3390_2.peg
   MetaNetX MNXR31608

10. 1-pyrroline-5-carboxylate dehydrogenase (P5CD), EC 1.5.1.12
   1-Pyrroline-5-carboxylate + 2 H2O + NAD+ => L-glutamate + H+ + NADH  (cytosol)
   Genes: ECP03052609_RS05955
   MetaNetX MNXR69619

11. 1-pyrroline-5-carboxylate dehydrogenase (PUTA3), EC 1.5.1.12
   L-Glutamate 5-semialdehyde + H2O + NAD+ => L-glutamate + 2 H+ + NADH  (cytosol)
   Genes: ECP03052609_RS05955
   MetaNetX MNXR32297